AGORA2 Streptococcus pasteurianus 651 SPAS 0 477 18720: Valine, leucine, and isoleucine metabolism
Organism: Streptococcus pasteurianus 651 SPAS 0 477 18720
19 reactions and 11 genes.

1. (R)-2,3-Dihydroxy-3-methylpentanoate:NADP+ oxidoreductase (23DHMPO), EC 1.1.1.86
   (R)-2,3-Dihydroxy-3-methylpentanoate + Nicotinamide adenine dinucleotide phosphate <-> (R)-3-Hydroxy-3-methyl-2-oxopentanoate + proton + Nicotinamide adenine dinucleotide phosphate - reduced  (cytosol)
   Genes: ADI20_RS00825

2. (S)-2-Aceto-2-hydroxybutanoate isomerase (2AHBUTI), EC 1.1.1.86, 5.4.99.3
   (S)-2-Aceto-2-hydroxybutanoate <-> (R)-3-Hydroxy-3-methyl-2-oxopentanoate  (cytosol)
   Genes: ADI20_RS00825

3. dihydroxy-acid dehydratase (2,3-dihydroxy-3-methylbutanoate) (DHAD1), EC 4.2.1.9
   (R)-2,3-Dihydroxy-3-methylbutanoate -> 3-methyl-2-oxobutanoate + Water  (cytosol)
   Genes: ADI20_RS00810

4. 3-methyl-2-oxobutanoate synthase (3MOBS), EC 2.3.3.13, 4.1.3.12
   3-Carboxy-3-hydroxy-4-methylpentanoate + Coenzyme A + proton <-> 3-methyl-2-oxobutanoate + Acetyl-CoA + Water  (cytosol)
   Genes: ADI20_RS07825 or ADI20_RS07080

5. Valine Transaminase (VALTA), EC 2.6.1.42, 2.6.1.6
   2-Oxoglutarate + L-valine <-> 3-methyl-2-oxobutanoate + L-glutamate  (cytosol)
   Genes: ADI20_RS04760

6. Isoleucine Transaminase (ILETA), EC 2.6.1.42
   2-Oxoglutarate + L-isoleucine <-> 3-methyl-2-oxopentanoate + L-glutamate  (cytosol)
   Genes: ADI20_RS04760

7. 2-oxoisovalerate dehydrogenase (acylating; 3-methyl-2-oxopentanoate) (OIVD3), EC 1.2.1.25
   3-methyl-2-oxopentanoate + Coenzyme A + Nicotinamide adenine dinucleotide -> 2-methylbutanoyl-CoA(4-) + Carbon dioxide + Nicotinamide adenine dinucleotide - reduced  (cytosol)

8. Leucine Transaminase (LEUTA), EC 2.6.1.42, 2.6.1.6, 2.6.1.67
   2-Oxoglutarate + L-leucine <-> 4-methyl-2-oxopentanoate + L-glutamate  (cytosol)
   Genes: ADI20_RS04760

9. 2-oxoisovalerate dehydrogenase (acylating; 4-methyl-2-oxopentaoate) (OIVD1r), EC 1.2.1.25
   4-methyl-2-oxopentanoate + Coenzyme A + Nicotinamide adenine dinucleotide <-> Carbon dioxide + Isovaleryl-CoA + Nicotinamide adenine dinucleotide - reduced  (cytosol)

10. Dihydroxy-acid dehydratase (2,3-dihydroxy-3-methylpentanoate) (DHAD2), EC 4.2.1.9
   (R)-2,3-Dihydroxy-3-methylpentanoate -> 3-methyl-2-oxopentanoate + Water  (cytosol)
   Genes: ADI20_RS00810

11. 3-isopropylmalate dehydrogenase (EC 1.1.1.85) (IPMDr)
   3-Carboxy-2-hydroxy-4-methylpentanoate + Nicotinamide adenine dinucleotide <-> 3-Carboxy-4-methyl-2-oxopentanoate + proton + Nicotinamide adenine dinucleotide - reduced  (cytosol)
   Genes: ADI20_RS07085

12. 3-isopropylmalate dehydratase (IPPMIa), EC 4.2.1.33
   3-Carboxy-2-hydroxy-4-methylpentanoate <-> 2-Isopropylmaleate + Water  (cytosol)
   Genes: ADI20_RS07100 or ADI20_RS07095 or (ADI20_RS07095 and ADI20_RS07100)

13. 2-isopropylmalate hydratase (IPPMIb), EC 4.2.1.33
   2-Isopropylmaleate + Water <-> 3-Carboxy-3-hydroxy-4-methylpentanoate  (cytosol)
   Genes: ADI20_RS07100 or ADI20_RS07095 or (ADI20_RS07100 and ADI20_RS07095)

14. ketol-acid reductoisomerase (2,3-dihydroxy-3-methylbutanoate) (KARA1), EC 1.1.1.86
   (R)-2,3-Dihydroxy-3-methylbutanoate + Nicotinamide adenine dinucleotide phosphate <-> (S)-2-Acetolactate + proton + Nicotinamide adenine dinucleotide phosphate - reduced  (cytosol)
   Genes: ADI20_RS00825

15. 2-Acetolactate pyruvate-lyase (carboxylating) (ACLS_b), EC 2.2.1.6
   (S)-2-Acetolactate + Thiamine diphosphate <-> Hydroxy ethyl Thiamin diphosphate + Pyruvate  (cytosol)
   Genes: (ADI20_RS00815 and ADI20_RS00820) or ADI20_RS06785

16. (S)-2-Aceto-2-hydroxybutanoate pyruvate-lyase (carboxylating) (ACHBPL), EC 2.2.1.6
   2-Oxobutanoate + Hydroxy ethyl Thiamin diphosphate <-> (S)-2-Aceto-2-hydroxybutanoate + Thiamine diphosphate  (cytosol)
   Genes: ADI20_RS00815 and ADI20_RS00820

17. pyruvatethiamin diphosphate acetaldehydetransferase (ACLS_a), EC 2.2.1.6
   proton + Pyruvate + Thiamine diphosphate -> Carbon dioxide + Hydroxy ethyl Thiamin diphosphate  (cytosol)
   Genes: (ADI20_RS00815 and ADI20_RS00820) or ADI20_RS06785

18. (S)-2-Acetolactate isomerase (ALACI), EC 5.4.99.3, 1.1.1.86
   (S)-2-Acetolactate <-> 2-Oxo-3-hydroxyisovalerate  (cytosol)
   Genes: ADI20_RS00825

19. ketol-acid reductoisomerase (2,3-dihydroxy-3-methylbutanoate) (KARA3), EC 1.1.1.86
   (R)-2,3-Dihydroxy-3-methylbutanoate + Nicotinamide adenine dinucleotide phosphate <-> 2-Oxo-3-hydroxyisovalerate + proton + Nicotinamide adenine dinucleotide phosphate - reduced  (cytosol)
   Genes: ADI20_RS00825

Genes: ADI20_RS00825, ADI20_RS07825, ADI20_RS07080, ADI20_RS00815, ADI20_RS00820, ADI20_RS06785, ADI20_RS00810, ADI20_RS04760, ADI20_RS07085, ADI20_RS07100, ADI20_RS07095